Pantoea.dispersa_12_model (LanCong07/maize): Cofactor and Prosthetic Group Biosynthesis
Organism: Pantoea dispersa
15 reactions.
The model file names no subsystems; reactions are grouped by the subsystem or pathway that their identifiers have in BiGG, VMH, KEGG or MetaCyc, so a group may be only a fragment of its pathway.

- 2-Demethylmenaquinone 8 + S-Adenosyl-L-methionine → S-Adenosyl-L-homocysteine + H+ + Menaquinone 8 in the cytosol. S-adenosylmethione:2-demethylmenaquinone methyltransferase, no gene assigned. MetaNetX MNXR95823.
- 5-amino-1-(5-phospho-D-ribosyl)imidazole + H2O + NAD+ → 4-Amino-2-methyl-5-phosphomethylpyrimidine + 2 Formate + 3 H+ + NADH in the cytosol. 4-amino-2-methyl-5-phosphomethylpyrimidine synthetase, no gene assigned. MetaNetX MNXR142626.
- 4-Amino-2-methyl-5-phosphomethylpyrimidine + ATP → 2-Methyl-4-amino-5-hydroxymethylpyrimidine diphosphate + ADP in the cytosol. Phosphomethylpyrimidine kinase (EC 2.7.4.7), no gene assigned. MetaNetX MNXR143305.
- 2-Methyl-4-amino-5-hydroxymethylpyrimidine diphosphate + 4-Methyl-5-(2-phosphoethyl)-thiazole + H+ → Diphosphate + Thiamin monophosphate in the cytosol. Thiamine-phosphate diphosphorylase (EC 2.5.1.3), no gene assigned. Rhea 22328, 22329; KEGG R03223; MetaNetX MNXR104908.
- ATP + Thiamin monophosphate → ADP + Thiamine diphosphate in the cytosol. Thiamine-phosphate kinase (EC 2.7.4.16), no gene assigned. Rhea 15913, 15914; KEGG R00617; MetaNetX MNXR104907.
- FMN C17H19N4O9P + H+ + NADH → Reduced FMN + NAD+ in the cytosol. FMN reductase (EC 1.5.1.-, 1.5.1.36, 1.5.1.39, 1.5.1.41, 1.5.1.42), no gene assigned. Rhea 21620, 21621; KEGG R05705; MetaNetX MNXR99607.
- Reduced FMN + NADH + O2 ⇌ H+ + Barbiturate + 5,6-Dimethylbenzimidazole + D-Erythrose 4-phosphate + H2O + NAD+ in the cytosol. MNXR18583, no gene assigned.
- Isopentenyl diphosphate ⇌ Dimethylallyl diphosphate in the cytosol. Isopentenyl-diphosphate D-isomerase (EC 5.3.3.2), no gene assigned. Rhea 23284, 23285; KEGG R01123; MetaNetX MNXR100796.
- Dimethylallyl diphosphate + Isopentenyl diphosphate → Geranyl diphosphate + Diphosphate in the cytosol. Dimethylallyltranstransferase (EC 2.5.1.1), no gene assigned. Rhea 22408, 22409; KEGG R01658; MetaNetX MNXR97512.
- Geranyl diphosphate + Isopentenyl diphosphate → Farnesyl diphosphate + Diphosphate in the cytosol. Geranyltranstransferase (EC 2.5.1.10), no gene assigned. Rhea 19361, 19362; KEGG R02003; MetaNetX MNXR99634.
- Farnesyl diphosphate + 5 Isopentenyl diphosphate → All-trans-Octaprenyl diphosphate + 5 Diphosphate in the cytosol. Octaprenyl pyrophosphate synthase (EC 2.5.1.90), no gene assigned. Rhea 27798, 27799; KEGG R09248; MetaNetX MNXR102153.
- ATP + H+ + NMN → NAD+ + Diphosphate in the cytosol. Nicotinamide-nucleotide adenylyltransferase (EC 2.7.7.1, 2.7.7.18), no gene assigned. Rhea 21360, 21361; KEGG R00137; MetaNetX MNXR95841.
- O-Succinylbenzoyl-CoA → CoA + 1,4-Dihydroxy-2-naphthoate in the cytosol. Naphthoate synthase (EC 4.1.3.36), no gene assigned. Rhea 15525, 15526; KEGG R04150; MetaNetX MNXR102012.
- Dihydroxyacetone phosphate + L-Glutamine + D-Ribulose 5-phosphate → L-Glutamate + 3 H2O + H+ + Phosphate + Pyridoxal 5'-phosphate in the cytosol. PDBL_3, no gene assigned.
- Glyceraldehyde 3-phosphate + L-Glutamine + D-Ribulose 5-phosphate ⇌ L-Glutamate + 3 H2O + H+ + Phosphate + Pyridoxal 5'-phosphate in the cytosol. Pyridoxal 5-phosphate synthase (EC 4.3.3.6), no gene assigned. KEGG R07456; MetaNetX MNXR103369.